One subsystem of KBase model GCF_000325705.1, a genome-scale metabolic model of Echinicola vietnamensis DSM 17526: 9 reactions and 12 genes.
The model file names no subsystems; reactions are grouped by the subsystem or pathway that their identifiers have in BiGG, VMH, KEGG or MetaCyc, so a group may be only a fragment of its pathway.

- ATP + D-fructose-1-phosphate <-> ADP + H+ + D-fructose-1,6-bisphosphate in the cytosol. ATP:D-fructose-1-phosphate 6-phosphotransferase (EC 2.7.1.56), encoded by ECHVI_RS00770.
- D-fructose-1-phosphate <-> Glycerone-phosphate + D-Glyceraldehyde in the cytosol. D-Fructose 1-phosphate D-glyceraldehyde-3-phosphate-lyase (EC 4.1.2.13), encoded by ECHVI_RS00760 and ECHVI_RS13900.
- L-Rhamnulose 1-phosphate <-> Glycerone-phosphate + L-Lactaldehyde in the cytosol. L-Rhamnulose-1-phosphate lactaldehyde-lyase (EC 4.1.2.19), encoded by ECHVI_RS07720.
- NADP + GDP-L-fucose <-> NADPH + H+ + GDP-4-dehydro-D-rhamnose in the cytosol. GDP-L-fucose:NADP+ 4-oxidoreductase (3,5-epimerizing) (EC 1.1.1.271), encoded by ECHVI_RS21435.
- NAD + Sorbitol <-> NADH + H+ + D-Fructose in the cytosol. D-Glucitol:NAD+ 2-oxidoreductase (EC 1.1.1.124, 1.1.1.138, 1.1.1.14), encoded by ECHVI_RS02460.
- L-Rhamnose <-> L-Rhamnulose in the cytosol. L-Rhamnose ketol-isomerase (EC 5.3.1.14), encoded by ECHVI_RS07725.
- D-mannose-6-phosphate <-> D-Mannose1-phosphate in the cytosol. D-Mannose 6-phosphate 1,6-phosphomutase (EC 5.4.2.8), encoded by ECHVI_RS05740.
- GDP + D-Mannose1-phosphate <-> Phosphate + GDP-mannose in the cytosol. GDP:D-mannose-1-phosphate guanylyltransferase (EC 2.7.7.22), encoded by ECHVI_RS00805 and ECHVI_RS21490 and ECHVI_RS18465.
- GDP-mannose -> H2O + GDP-4-dehydro-D-rhamnose in the cytosol. GDP-mannose 4,6-hydro-lyase (GDP-4-dehydro-6-deoxy-D-mannose-forming) (EC 4.2.1.47), encoded by ECHVI_RS21440.

Genes: ECHVI_RS21440, ECHVI_RS00770, ECHVI_RS00760, ECHVI_RS13900, ECHVI_RS00805, ECHVI_RS21490, ECHVI_RS18465, ECHVI_RS21435, ECHVI_RS02460, ECHVI_RS07725, ECHVI_RS07720, ECHVI_RS05740

Subsystem: Fructose and mannose metabolism